Pathway: Microbial metabolism in diverse environments - Pontibacillus chungwhensis (part 1 of 2)
KEGG pathway pchu01120
Organism: Pontibacillus chungwhensis (Prokaryotes > Bacteria > Bacilli > Pontibacillus)
Projected from a reference pathway through KEGG orthologs, so not all of it need apply to this organism.
Class: Pathway map

## Pentose phosphate pathway, non-oxidative phase, fructose-6P => ribose-5P (module M00007, complete in this genome)
1) D-Fructose 6-phosphate + D-Glyceraldehyde 3-phosphate <=> D-Erythrose 4-phosphate + D-Xylulose 5-phosphate (R01067, EC 2.2.1.1). Catalysed by transketolase: tkt (QNI29_10460).
2) D-Erythrose 4-phosphate + D-Fructose 6-phosphate <=> Sedoheptulose 7-phosphate + D-Glyceraldehyde 3-phosphate. Sedoheptulose 7-phosphate + D-Glyceraldehyde 3-phosphate <=> D-Erythrose 4-phosphate + D-Fructose 6-phosphate (R08575, EC 2.2.1.2). Catalysed by transaldolase: fsa (QNI29_19580).
3) Sedoheptulose 7-phosphate + D-Glyceraldehyde 3-phosphate <=> D-Ribose 5-phosphate + D-Xylulose 5-phosphate (R01641, EC 2.2.1.1). Catalysed by transketolase: tkt.
4) D-Xylulose 5-phosphate <=> D-Ribulose 5-phosphate. D-Ribulose 5-phosphate <=> D-Xylulose 5-phosphate (R01529, EC 5.1.3.1). Catalysed by ribulose-phosphate 3-epimerase: rpe (QNI29_09735).
5) D-Ribulose 5-phosphate <=> D-Ribose 5-phosphate. D-Ribose 5-phosphate <=> D-Ribulose 5-phosphate (R01056, EC 5.3.1.6). Catalysed by ribose 5-phosphate isomerase A: rpiA (QNI29_08175); ribose 5-phosphate isomerase B: rpiB (QNI29_19480).

## Phosphate acetyltransferase-acetate kinase pathway, acetyl-CoA => acetate (module M00579, complete in this genome)
1) Acetyl-CoA <=> Acetyl phosphate. Acetyl-CoA + Orthophosphate <=> CoA + Acetyl phosphate (R00230, EC 2.3.1.8). Catalysed by phosphate acetyltransferase: pta (QNI29_19715).
2) Acetyl phosphate <=> Acetate. ATP + Acetate <=> ADP + Acetyl phosphate (R00315, EC 2.7.2.1). Catalysed by acetate kinase: QNI29_15965.

## Reductive pentose phosphate cycle (Calvin cycle) (module M00165, partly present)
1) CO2 + D-Ribulose 1,5-bisphosphate <=> 3-Phospho-D-glycerate. Reaction R00024. No gene is listed for this step.
2) 3-Phospho-D-glycerate <=> 3-Phospho-D-glyceroyl phosphate. ATP + 3-Phospho-D-glycerate <=> ADP + 3-Phospho-D-glyceroyl phosphate (R01512, EC 2.7.2.3). Catalysed by phosphoglycerate kinase: QNI29_17670.
3) 3-Phospho-D-glyceroyl phosphate <=> D-Glyceraldehyde 3-phosphate. D-Glyceraldehyde 3-phosphate + Orthophosphate + NAD+ <=> 3-Phospho-D-glyceroyl phosphate + NADH + H+ (R01061, EC 1.2.1.12, 1.2.1.59). Catalysed by glyceraldehyde 3-phosphate dehydrogenase (phosphorylating): gap (QNI29_17675); glyceraldehyde-3-phosphate dehydrogenase (NAD(P)+) (phosphorylating): QNI29_15750. Alternatively: D-Glyceraldehyde 3-phosphate + Orthophosphate + NADP+ <=> 3-Phospho-D-glyceroyl phosphate + NADPH + H+ (R01063, EC 1.2.1.59). Catalysed by glyceraldehyde-3-phosphate dehydrogenase (NAD(P)+) (phosphorylating): QNI29_15750.
4) D-Glyceraldehyde 3-phosphate <=> Glycerone phosphate (R01015, EC 5.3.1.1). Catalysed by triosephosphate isomerase (TIM): tpiA (QNI29_17665).
5) D-Glyceraldehyde 3-phosphate + Glycerone phosphate <=> D-Fructose 1,6-bisphosphate. D-Fructose 1,6-bisphosphate <=> Glycerone phosphate + D-Glyceraldehyde 3-phosphate (R01068, EC 4.1.2.13). Catalysed by fructose-bisphosphate aldolase, class I: QNI29_01880; fructose-bisphosphate aldolase, class II: fba (QNI29_19585).
6) D-Fructose 1,6-bisphosphate <=> D-Fructose 6-phosphate. D-Fructose 1,6-bisphosphate + H2O <=> D-Fructose 6-phosphate + Orthophosphate (R00762, EC 3.1.3.11). Catalysed by fructose-1,6-bisphosphatase II: glpX (QNI29_16995), glpX (QNI29_19570); fructose-1,6-bisphosphatase III: QNI29_01710.
7) D-Fructose 6-phosphate + D-Glyceraldehyde 3-phosphate <=> D-Erythrose 4-phosphate + D-Xylulose 5-phosphate. Reaction R01067 (tkt), as in step 1 of module M00007.
8) D-Erythrose 4-phosphate + Glycerone phosphate <=> Sedoheptulose 1,7-bisphosphate. Sedoheptulose 1,7-bisphosphate <=> Glycerone phosphate + D-Erythrose 4-phosphate (R01829, EC 4.1.2.13). Catalysed by fructose-bisphosphate aldolase, class I: QNI29_01880; fructose-bisphosphate aldolase, class II: fba.
9) From the product of step 7: D-Erythrose 4-phosphate + D-Fructose 6-phosphate <=> Sedoheptulose 7-phosphate + D-Glyceraldehyde 3-phosphate. Reaction R08575 (fsa), as in step 2 of module M00007.
10) From the product of step 8: Sedoheptulose 1,7-bisphosphate <=> Sedoheptulose 7-phosphate. Reaction R01845. No gene is listed for this step.
11) Sedoheptulose 7-phosphate + D-Glyceraldehyde 3-phosphate <=> D-Ribose 5-phosphate + D-Xylulose 5-phosphate. Reaction R01641 (tkt), as in step 3 of module M00007.
12) D-Ribose 5-phosphate <=> D-Ribulose 5-phosphate. Reaction R01056 (rpiA, rpiB), as in step 5 of module M00007.
13) From the product of step 11: D-Xylulose 5-phosphate <=> D-Ribulose 5-phosphate. Reaction R01529 (rpe), as in step 4 of module M00007.
14) D-Ribulose 5-phosphate <=> D-Ribulose 1,5-bisphosphate. Reaction R01523. No gene is listed for this step.

## Pentose phosphate pathway (Pentose phosphate cycle) (module M00004, partly present)
1) beta-D-Glucose 6-phosphate <=> D-Glucono-1,5-lactone 6-phosphate. Reaction R02736 or R10907. No gene is listed for this step.
2) D-Glucono-1,5-lactone 6-phosphate <=> 6-Phospho-D-gluconate. Reaction R02035. No gene is listed for this step.
3) 6-Phospho-D-gluconate <=> D-Ribulose 5-phosphate. 6-Phospho-D-gluconate + NADP+ <=> D-Ribulose 5-phosphate + CO2 + NADPH + H+ (R01528, EC 1.1.1.44). Catalysed by 6-phosphogluconate dehydrogenase: gnd (QNI29_05430). Alternatively: 6-Phospho-D-gluconate + NAD+ <=> D-Ribulose 5-phosphate + CO2 + NADH + H+ (R10221, EC 1.1.1.343). Catalysed by 6-phosphogluconate dehydrogenase: gnd.
4) D-Ribulose 5-phosphate <=> D-Xylulose 5-phosphate. Reaction R01529 (rpe), as in step 4 of module M00007.
5) From the product of step 3: D-Ribulose 5-phosphate <=> D-Ribose 5-phosphate. Reaction R01056 (rpiA, rpiB), as in step 5 of module M00007.
6) D-Ribose 5-phosphate + D-Xylulose 5-phosphate <=> Sedoheptulose 7-phosphate + D-Glyceraldehyde 3-phosphate. Reaction R01641 (tkt), as in step 3 of module M00007.
7) Sedoheptulose 7-phosphate + D-Glyceraldehyde 3-phosphate <=> D-Erythrose 4-phosphate + D-Fructose 6-phosphate. Reaction R08575 (fsa), as in step 2 of module M00007.
8) D-Erythrose 4-phosphate + D-Xylulose 5-phosphate <=> D-Fructose 6-phosphate + D-Glyceraldehyde 3-phosphate. Reaction R01067 (tkt), as in step 1 of module M00007.
9) D-Fructose 6-phosphate <=> alpha-D-Glucose 6-phosphate. alpha-D-Glucose 6-phosphate <=> D-Fructose 6-phosphate (R13199, EC 5.3.1.9). Catalysed by glucose-6-phosphate isomerase: QNI29_16810.
10) alpha-D-Glucose 6-phosphate <=> beta-D-Glucose 6-phosphate (R02739, EC 5.3.1.9). Catalysed by glucose-6-phosphate isomerase: QNI29_16810.

## Reductive citrate cycle (Arnon-Buchanan cycle) (module M00173, partly present)
1) Acetyl-CoA <=> Pyruvate. Reaction R01196 or R10866. No gene is listed for this step.
2) Pyruvate <=> Phosphoenolpyruvate. Reaction R00199 or R00206. No gene is listed for this step.
3) Phosphoenolpyruvate <=> Oxaloacetate. Reaction R00345. No gene is listed for this step.
  Alternative to steps 2-3: Pyruvate <=> Oxaloacetate. ATP + Pyruvate + HCO3- <=> ADP + Orthophosphate + Oxaloacetate (R00344, EC 6.4.1.1). Catalysed by pyruvate carboxylase: pyc (QNI29_09280).
4) Oxaloacetate <=> (S)-Malate. (S)-Malate + NAD+ <=> Oxaloacetate + NADH + H+ (R00342, EC 1.1.1.37). Catalysed by malate dehydrogenase: mdh (QNI29_15800).
5) (S)-Malate <=> Fumarate. (S)-Malate <=> Fumarate + H2O (R01082, EC 4.2.1.2). Catalysed by fumarate hydratase, class II: fumC (QNI29_04345).
6) Fumarate <=> Succinate. Quinone + Succinate <=> Hydroquinone + Fumarate (R02164, EC 1.3.5.1). Catalysed by succinate dehydrogenase flavoprotein subunit: sdhA (QNI29_15515); succinate dehydrogenase iron-sulfur subunit: sdhB (QNI29_15510); succinate dehydrogenase cytochrome b subunit: QNI29_15520.
7) Succinate <=> Succinyl-CoA. ATP + Succinate + CoA <=> ADP + Orthophosphate + Succinyl-CoA (R00405, EC 6.2.1.5). Catalysed by succinyl-CoA synthetase alpha subunit: sucD (QNI29_09900); succinyl-CoA synthetase beta subunit: sucC (QNI29_09895).
8) Succinyl-CoA <=> 2-Oxoglutarate. Reaction R01197. No gene is listed for this step.
9) 2-Oxoglutarate <=> Isocitrate. Isocitrate + NADP+ <=> 2-Oxoglutarate + CO2 + NADPH + H+ (R00267, EC 1.1.1.42). Catalysed by isocitrate dehydrogenase: icd (QNI29_15805).
10) Isocitrate <=> cis-Aconitate. Isocitrate <=> cis-Aconitate + H2O (R01900, EC 4.2.1.3). Catalysed by aconitate hydratase A / 2-methylisocitrate dehydratase: acnA (QNI29_10530).
11) cis-Aconitate <=> Citrate. Citrate <=> cis-Aconitate + H2O (R01325, EC 4.2.1.3). Catalysed by aconitate hydratase A / 2-methylisocitrate dehydratase: acnA.
12) Citrate <=> (3S)-Citryl-CoA. Reaction R01322. No gene is listed for this step.
13) (3S)-Citryl-CoA <=> Oxaloacetate + Acetyl-CoA. Reaction R00354. No gene is listed for this step.

## Phenylacetate degradation, phenylaxetate => acetyl-CoA/succinyl-CoA (module M00878, partly present)
1) Phenylacetic acid <=> Phenylacetyl-CoA. ATP + Phenylacetic acid + CoA <=> AMP + Diphosphate + Phenylacetyl-CoA (R02539, EC 6.2.1.30). Catalysed by phenylacetate-CoA ligase: QNI29_02360.
2) Phenylacetyl-CoA <=> 2-(1,2-Epoxy-1,2-dihydrophenyl)acetyl-CoA. Phenylacetyl-CoA + Oxygen + NADPH + H+ <=> 2-(1,2-Epoxy-1,2-dihydrophenyl)acetyl-CoA + H2O + NADP+ (R09838, EC 1.14.13.149). Catalysed by ring-1,2-phenylacetyl-CoA epoxidase subunit PaaA: paaG (QNI29_13995); ring-1,2-phenylacetyl-CoA epoxidase subunit PaaB: paaB (QNI29_13990); ring-1,2-phenylacetyl-CoA epoxidase subunit PaaC: paaC (QNI29_13985); ring-1,2-phenylacetyl-CoA epoxidase subunit PaaD: paaJ (QNI29_13980).
3) 2-(1,2-Epoxy-1,2-dihydrophenyl)acetyl-CoA <=> 2-Oxepin-2(3H)-ylideneacetyl-CoA (R09837, EC 5.3.3.18). Catalysed by 2-(1,2-epoxy-1,2-dihydrophenyl)acetyl-CoA isomerase: QNI29_12650, QNI29_13965.
4) 2-Oxepin-2(3H)-ylideneacetyl-CoA <=> 3-Oxo-5,6-dehydrosuberyl-CoA semialdehyde. Reaction R09836. No gene is listed for this step.
5) 3-Oxo-5,6-dehydrosuberyl-CoA semialdehyde <=> 3-Oxo-5,6-dehydrosuberyl-CoA. Reaction R09820. No gene is listed for this step.
6) 3-Oxo-5,6-dehydrosuberyl-CoA <=> 5-Carboxy-2-pentenoyl-CoA. 3-Oxo-5,6-dehydrosuberyl-CoA + CoA <=> 5-Carboxy-2-pentenoyl-CoA + Acetyl-CoA (R09839, EC 2.3.1.223). Catalysed by 2-(1,2-epoxy-1,2-dihydrophenyl)acetyl-CoA isomerase: QNI29_12650, QNI29_13965.
7) 5-Carboxy-2-pentenoyl-CoA <=> (3S)-3-Hydroxyadipyl-CoA. 5-Carboxy-2-pentenoyl-CoA + H2O <=> (3S)-3-Hydroxyadipyl-CoA (R06942, EC 4.2.1.17). Catalysed by enoyl-CoA hydratase: QNI29_13970.
8) (3S)-3-Hydroxyadipyl-CoA <=> 3-Oxoadipyl-CoA. (3S)-3-Hydroxyadipyl-CoA + NAD+ <=> 3-Oxoadipyl-CoA + NADH + H+ (R06941, EC 1.1.1.157). Catalysed by 3-hydroxybutyryl-CoA dehydrogenase: QNI29_12675, QNI29_13955, QNI29_17620, QNI29_19635.
9) 3-Oxoadipyl-CoA <=> Succinyl-CoA. Succinyl-CoA + Acetyl-CoA <=> CoA + 3-Oxoadipyl-CoA (R00829, EC 2.3.1.16). Catalysed by acetyl-CoA acyltransferase: QNI29_17150.

## Methylcitrate cycle (module M00982, partly present)
1) Oxaloacetate + Propanoyl-CoA <=> 2-Methylcitrate. 2-Methylcitrate + CoA <=> Propanoyl-CoA + Oxaloacetate + H2O (R00931, EC 2.3.3.5). Catalysed by 2-methylcitrate synthase: citZ (QNI29_15810).
2) 2-Methylcitrate <=> 2-Methyl-trans-aconitate. Reaction R11263. No gene is listed for this step.
3) 2-Methyl-trans-aconitate <=> (Z)-But-2-ene-1,2,3-tricarboxylate. Reaction R11264. No gene is listed for this step.
4) (Z)-But-2-ene-1,2,3-tricarboxylate <=> (2S,3R)-3-Hydroxybutane-1,2,3-tricarboxylate. (2S,3R)-3-Hydroxybutane-1,2,3-tricarboxylate <=> (Z)-But-2-ene-1,2,3-tricarboxylate + H2O (R04425, EC 4.2.1.99). Catalysed by aconitate hydratase A / 2-methylisocitrate dehydratase: acnA.
5) (2S,3R)-3-Hydroxybutane-1,2,3-tricarboxylate <=> Succinate. (2S,3R)-3-Hydroxybutane-1,2,3-tricarboxylate <=> Pyruvate + Succinate (R00409, EC 4.1.3.30). Catalysed by isocitrate/methylisocitrate lyase: aceA (QNI29_01740).
6) Succinate <=> Fumarate. Reaction R02164 (sdhA, sdhB, QNI29_15520), as in step 6 of module M00173.
7) Fumarate <=> (S)-Malate. Reaction R01082 (fumC), as in step 5 of module M00173.
8) (S)-Malate <=> Oxaloacetate. Reaction R00342 (mdh), as in step 4 of module M00173. Alternatively: (S)-Malate + Quinone <=> Oxaloacetate + Hydroquinone (R00361, EC 1.1.5.4). Catalysed by malate dehydrogenase (quinone): mqo (QNI29_20660).

## Homoprotocatechuate degradation, homoprotocatechuate => 2-oxohept-3-enedioate (module M00533, partly present)
1) 3,4-Dihydroxyphenylacetate <=> 2-Hydroxy-5-carboxymethylmuconate semialdehyde. Reaction R03303. No gene is listed for this step.
2) 2-Hydroxy-5-carboxymethylmuconate semialdehyde <=> 5-Carboxymethyl-2-hydroxymuconate. 2-Hydroxy-5-carboxymethylmuconate semialdehyde + NAD+ + H2O <=> 5-Carboxymethyl-2-hydroxymuconate + NADH + H+ (R04418, EC 1.2.1.60). Catalysed by 5-carboxymethyl-2-hydroxymuconic-semialdehyde dehydrogenase: hpaE (QNI29_07235).
3) 5-Carboxymethyl-2-hydroxymuconate <=> 5-Carboxy-2-oxohept-3-enedioate (R04379, EC 5.3.3.10). Catalysed by 5-carboxymethyl-2-hydroxymuconate isomerase: QNI29_07210.
4) 5-Carboxy-2-oxohept-3-enedioate <=> 2-Hydroxyhepta-2,4-dienedioate. 5-Carboxy-2-oxohept-3-enedioate <=> 2-Hydroxyhepta-2,4-dienedioate + CO2 (R04380, EC 4.1.1.68). Catalysed by 5-oxopent-3-ene-1,2,5-tricarboxylate decarboxylase / 2-hydroxyhepta-2,4-diene-1,7-dioate isomerase: QNI29_07215, QNI29_07220.
5) 2-Hydroxyhepta-2,4-dienedioate <=> 2-Oxohept-3-enedioate. 2-Oxohept-3-enedioate <=> 2-Hydroxyhepta-2,4-dienedioate (R04134, EC 5.3.3.-). Catalysed by 5-oxopent-3-ene-1,2,5-tricarboxylate decarboxylase / 2-hydroxyhepta-2,4-diene-1,7-dioate isomerase: QNI29_07215, QNI29_07220.

## Further reactions
  Acetyl-CoA <=> Malonyl-CoA. ATP + Acetyl-CoA + HCO3- <=> ADP + Orthophosphate + Malonyl-CoA (R00742, EC 6.4.1.2). Catalysed by acetyl-CoA carboxylase, biotin carboxylase subunit: QNI29_10665, accC (QNI29_14180); acetyl-CoA carboxylase carboxyl transferase subunit alpha: accA (QNI29_15840); acetyl-CoA carboxylase carboxyl transferase subunit beta: accD (QNI29_15845); acetyl-CoA carboxylase biotin carboxyl carrier protein: QNI29_10670, accB (QNI29_14185).
  3-Hydroxypropionyl-CoA <=> Propenoyl-CoA. 3-Hydroxypropionyl-CoA <=> Propenoyl-CoA + H2O (R03045, EC 4.2.1.17). Catalysed by enoyl-CoA hydratase: QNI29_13970.
  Propenoyl-CoA <=> Propanoyl-CoA. Propanoyl-CoA + NADP+ <=> Propenoyl-CoA + NADPH + H+ (R00919, EC 1.3.1.-). Catalysed by acrylyl-CoA reductase (NADPH): QNI29_08540.
  Propanoyl-CoA <=> (S)-Methylmalonyl-CoA. ATP + Propanoyl-CoA + HCO3- <=> ADP + Orthophosphate + (S)-Methylmalonyl-CoA (R01859, EC 6.4.1.3). Catalysed by propionyl-CoA carboxylase beta subunit: QNI29_12405.
  (S)-Methylmalonyl-CoA <=> (R)-Methylmalonyl-CoA. (R)-Methylmalonyl-CoA <=> (S)-Methylmalonyl-CoA (R02765, EC 5.1.99.1). Catalysed by methylmalonyl-CoA/ethylmalonyl-CoA epimerase: QNI29_17315.
  (R)-Methylmalonyl-CoA <=> Succinyl-CoA (R00833, EC 5.4.99.2). Catalysed by methylmalonyl-CoA mutase, N-terminal domain: QNI29_12415; methylmalonyl-CoA mutase, C-terminal domain: mce (QNI29_12410).
  Crotonoyl-CoA <=> (S)-3-Hydroxybutanoyl-CoA. (S)-3-Hydroxybutanoyl-CoA <=> Crotonoyl-CoA + H2O (R03026, EC 4.2.1.17). Catalysed by enoyl-CoA hydratase: QNI29_13970; enoyl-CoA hydratase: QNI29_15590.
  (S)-3-Hydroxybutanoyl-CoA <=> Acetoacetyl-CoA. (S)-3-Hydroxybutanoyl-CoA + NAD+ <=> Acetoacetyl-CoA + NADH + H+ (R01975, EC 1.1.1.35). Catalysed by 3-hydroxyacyl-CoA dehydrogenase: QNI29_17155.
  Acetoacetyl-CoA <=> Acetyl-CoA. 2 Acetyl-CoA <=> CoA + Acetoacetyl-CoA (R00238, EC 2.3.1.16, 2.3.1.9). Catalysed by acetyl-CoA C-acetyltransferase: QNI29_04240, QNI29_19640; acetyl-CoA acyltransferase: QNI29_17150.
  Catechol <=> 2-Hydroxymuconate semialdehyde. Catechol + Oxygen <=> 2-Hydroxymuconate semialdehyde (R00816, EC 1.13.11.2). Catalysed by catechol 2,3-dioxygenase: QNI29_13115.
  Acetaldehyde <=> Acetyl-CoA. Acetaldehyde + CoA + NAD+ <=> Acetyl-CoA + NADH + H+ (R00228, EC 1.2.1.10). Catalysed by acetaldehyde dehydrogenase / alcohol dehydrogenase: adhE (QNI29_01755).
  4-Methylcatechol <=> 2-Hydroxy-5-methyl-cis,cis-muconic semialdehyde. 4-Methylcatechol + Oxygen <=> 2-Hydroxy-5-methyl-cis,cis-muconic semialdehyde (R05295, EC 1.13.11.2). Catalysed by catechol 2,3-dioxygenase: QNI29_13115.
  (2S)-Ethylmalonyl-CoA <=> (2R)-Ethylmalonyl-CoA (R09979, EC 5.1.99.1). Catalysed by methylmalonyl-CoA/ethylmalonyl-CoA epimerase: QNI29_17315.
  Oxaloacetate + Acetyl-CoA <=> Citrate. Citrate + CoA <=> Acetyl-CoA + H2O + Oxaloacetate (R00351, EC 2.3.3.5). Catalysed by 2-methylcitrate synthase: citZ.
  Isocitrate <=> Oxalosuccinate. Isocitrate + NADP+ <=> Oxalosuccinate + NADPH + H+ (R01899, EC 1.1.1.42). Catalysed by isocitrate dehydrogenase: icd.
  Oxalosuccinate <=> 2-Oxoglutarate. Oxalosuccinate <=> 2-Oxoglutarate + CO2 (R00268, EC 1.1.1.42). Catalysed by isocitrate dehydrogenase: icd.
  2-Oxoglutarate <=> L-Glutamate. L-Glutamate + NADP+ + H2O <=> 2-Oxoglutarate + Ammonia + NADPH + H+ (R00248, EC 1.4.1.13). Catalysed by glutamate synthase (NADPH) large chain: QNI29_03115.
  5-Oxopentanoate <=> Glutarate. 5-Oxopentanoate + NAD+ + H2O <=> Glutarate + NADH + H+ (R02401, EC 1.2.1.20). Catalysed by succinate-semialdehyde dehydrogenase / glutarate-semialdehyde dehydrogenase: QNI29_10820.
  Glycine <=> L-Serine. 5,10-Methylenetetrahydrofolate + Glycine + H2O <=> Tetrahydrofolate + L-Serine (R00945, EC 2.1.2.1). Catalysed by glycine hydroxymethyltransferase: glyA (QNI29_19470).
  Hydroxypyruvate <=> D-Glycerate. D-Glycerate + NAD+ <=> Hydroxypyruvate + NADH + H+ (R01388, EC 1.1.1.26). Catalysed by glyoxylate reductase: QNI29_16970.
  D-Glycerate <=> 2-Phospho-D-glycerate. D-Glycerate + ATP <=> 2-Phospho-D-glycerate + ADP (R08572, EC 2.7.1.165). Catalysed by glycerate 2-kinase: QNI29_13230.
  2-Phospho-D-glycerate <=> Phosphoenolpyruvate. 2-Phospho-D-glycerate <=> Phosphoenolpyruvate + H2O (R00658, EC 4.2.1.11). Catalysed by enolase 1/2/3: eno (QNI29_17655).
  Acetate <=> Acetyl-CoA. ATP + Acetate + CoA <=> AMP + Diphosphate + Acetyl-CoA (R00235, EC 6.2.1.1). Catalysed by acetyl-CoA synthetase: acsA (QNI29_00130), QNI29_02755.
  Formate + Tetrahydrofolate <=> 10-Formyltetrahydrofolate. Tetrahydrofolate + Formate + ATP <=> ADP + Orthophosphate + 10-Formyltetrahydrofolate (R00943, EC 6.3.4.3). Catalysed by formate--tetrahydrofolate ligase: QNI29_11210.
  10-Formyltetrahydrofolate <=> 5,10-Methenyltetrahydrofolate. 5,10-Methenyltetrahydrofolate + H2O <=> 10-Formyltetrahydrofolate + H+ (R01655, EC 3.5.4.9). Catalysed by methylenetetrahydrofolate dehydrogenase (NADP+) / methenyltetrahydrofolate cyclohydrolase: folD (QNI29_14160).
  5,10-Methenyltetrahydrofolate <=> 5,10-Methylenetetrahydrofolate. 5,10-Methylenetetrahydrofolate + NADP+ <=> 5,10-Methenyltetrahydrofolate + NADPH (R01220, EC 1.5.1.5). Catalysed by methylenetetrahydrofolate dehydrogenase (NADP+) / methenyltetrahydrofolate cyclohydrolase: folD.
  (2R)-O-Phospho-3-sulfolactate <=> (2R)-3-Sulfolactate. (2R)-O-Phospho-3-sulfolactate + H2O <=> (2R)-3-Sulfolactate + Orthophosphate (R05789, EC 3.1.3.71). Catalysed by 2-phosphosulfolactate phosphatase: QNI29_12660.
  (2R)-3-Sulfolactate <=> 3-Sulfopyruvate. (2R)-3-Sulfolactate + NAD+ <=> 3-Sulfopyruvate + NADH + H+ (R07136, EC 1.1.1.37). Catalysed by malate dehydrogenase: mdh.
  D-Galactonate <=> 2-Dehydro-3-deoxy-D-galactonate. D-Galactonate <=> 2-Dehydro-3-deoxy-D-galactonate + H2O (R03033, EC 4.2.1.6). Catalysed by galactonate dehydratase: dgoD (QNI29_05405).
  L-Aspartate <=> 4-Phospho-L-aspartate. ATP + L-Aspartate <=> ADP + 4-Phospho-L-aspartate (R00480, EC 2.7.2.4). Catalysed by aspartate kinase: dapG (QNI29_10245), QNI29_14100.
  4-Phospho-L-aspartate <=> L-Aspartate 4-semialdehyde. L-Aspartate 4-semialdehyde + Orthophosphate + NADP+ <=> 4-Phospho-L-aspartate + NADPH + H+ (R02291, EC 1.2.1.11). Catalysed by aspartate-semialdehyde dehydrogenase: asd (QNI29_10240).
  Ascorbate <=> L-Ascorbate 6-phosphate. Protein N(pi)-phospho-L-histidine + Ascorbate <=> Protein histidine + L-Ascorbate 6-phosphate (R07671, EC 2.7.1.194). Catalysed by ascorbate PTS system EIIB component: QNI29_18625; ascorbate PTS system EIIC component: QNI29_18620.
  2-Dehydro-3-deoxy-6-phospho-D-gluconate <=> Pyruvate + D-Glyceraldehyde 3-phosphate. 2-Dehydro-3-deoxy-6-phospho-D-gluconate <=> D-Glyceraldehyde 3-phosphate + Pyruvate (R05605, EC 4.1.2.14). Catalysed by 2-dehydro-3-deoxyphosphogluconate aldolase / (4S)-4-hydroxy-2-oxoglutarate aldolase: QNI29_05395.
  D-Fructose 6-phosphate <=> D-Fructose 1,6-bisphosphate. ATP + D-Fructose 6-phosphate <=> ADP + D-Fructose 1,6-bisphosphate (R00756, EC 2.7.1.11). Catalysed by 6-phosphofructokinase 1: pfkA (QNI29_15835).
  Oxaloacetate <=> Phosphoenolpyruvate. ATP + Oxaloacetate <=> ADP + Phosphoenolpyruvate + CO2 (R00341, EC 4.1.1.49). Catalysed by phosphoenolpyruvate carboxykinase (ATP): pckA (QNI29_16430).
  Thiosulfate <=> Tetrathionate. 2 Thiosulfate + Decylubiquinone <=> Tetrathionate + Decylubiquinol (R07177, EC 1.8.5.2). Catalysed by thiosulfate dehydrogenase (quinone) large subunit: QNI29_08930.
  Acetaldehyde <=> Acetate. Acetaldehyde + NAD+ + H2O <=> Acetate + NADH + H+ (R00710, EC 1.2.1.3). Catalysed by aldehyde dehydrogenase (NAD+): QNI29_02240, QNI29_12095, QNI29_13630, QNI29_13960.
